One subsystem of Model Exported from COBRA Toolbox (emilpaulitz/PCM), a genome-scale metabolic model of an organism or community that the file does not name: 26 reactions and 8 genes.

reaction | equation | compartment | EC | gene rule | PMID
ATP:L-aspartate 4-phosphotransferase | Adenosine 5-triphosphate + Aspartate + 69.2518 prot_G00149 => Adenosine 5-diphosphate + Aspartyl-4-phosphate | chloroplast | 2.7.2.4 | ATAre_2_1G37740 | -
L-Aspartate-4-semialdehyde:NADP+ oxidoreductase (phosphorylating) (reversible) | NADPH + H+, proton + Aspartyl-4-phosphate + 0.448082 prot_standard => NADP+ + Orthophosphate + Aspartate 4-semialdehyde | chloroplast | 1.2.1.11 | - | -
L-Homoserine:NAD+ oxidoreductase (reversible) | NADH + H+, proton + Aspartate 4-semialdehyde + 0.156011 prot_G00149 => Homoserine + NAD+ | chloroplast | 1.1.1.3 | ATAre_2_1G37740 | -
L-Homoserine:NAD+ oxidoreductase | Homoserine + NAD+ + 0.156011 prot_G00149 => NADH + H+, proton + Aspartate 4-semialdehyde | chloroplast | 1.1.1.3 | ATAre_2_1G37740 | -
L-Homoserine:NAD+ oxidoreductase (reversible) | NADH + H+, proton + Aspartate 4-semialdehyde + 0.157261 prot_G01194 => Homoserine + NAD+ | chloroplast | 1.1.1.3 | ATAre_2_4G27040 | -
L-Homoserine:NAD+ oxidoreductase | Homoserine + NAD+ + 0.157261 prot_G01194 => NADH + H+, proton + Aspartate 4-semialdehyde | chloroplast | 1.1.1.3 | ATAre_2_4G27040 | -
L-homoserine:NADP+ oxidoreductase (reversible) | NADPH + H+, proton + Aspartate 4-semialdehyde + 0.156011 prot_G00149 => NADP+ + Homoserine | chloroplast | 1.1.1.3 | ATAre_2_1G37740 | -
L-homoserine:NADP+ oxidoreductase | NADP+ + Homoserine + 0.156011 prot_G00149 => NADPH + H+, proton + Aspartate 4-semialdehyde | chloroplast | 1.1.1.3 | ATAre_2_1G37740 | -
L-homoserine:NADP+ oxidoreductase (reversible) | NADPH + H+, proton + Aspartate 4-semialdehyde + 0.157261 prot_G01194 => NADP+ + Homoserine | chloroplast | 1.1.1.3 | ATAre_2_4G27040 | -
L-homoserine:NADP+ oxidoreductase | NADP+ + Homoserine + 0.157261 prot_G01194 => NADPH + H+, proton + Aspartate 4-semialdehyde | chloroplast | 1.1.1.3 | ATAre_2_4G27040 | -
2,3,4,5-tetrahydrodipicolinate:NAD+ 4-oxidoreductase (reversible) | NADH + H+, proton + (2S,4S)-4-Hydroxy-2,3,4,5-tetrahydrodipicolinate + 0.406521 prot_G00562 => H2O, water + 2,3,4,5-Tetrahydrodipicolinate + NAD+ | chloroplast | 1.17.1.8 | ATAre_2_2G42860 | -
2,3,4,5-tetrahydrodipicolinate:NAD+ 4-oxidoreductase | H2O, water + 2,3,4,5-Tetrahydrodipicolinate + NAD+ + 0.406521 prot_G00562 => NADH + H+, proton + (2S,4S)-4-Hydroxy-2,3,4,5-tetrahydrodipicolinate | chloroplast | 1.17.1.8 | ATAre_2_2G42860 | -
2,3,4,5-tetrahydrodipicolinate:NAD+ 4-oxidoreductase (reversible) | NADH + H+, proton + (2S,4S)-4-Hydroxy-2,3,4,5-tetrahydrodipicolinate + 0.416931 prot_G00839 => H2O, water + 2,3,4,5-Tetrahydrodipicolinate + NAD+ | chloroplast | 1.17.1.8 | ATAre_2_3G54760 | -
2,3,4,5-tetrahydrodipicolinate:NAD+ 4-oxidoreductase | H2O, water + 2,3,4,5-Tetrahydrodipicolinate + NAD+ + 0.416931 prot_G00839 => NADH + H+, proton + (2S,4S)-4-Hydroxy-2,3,4,5-tetrahydrodipicolinate | chloroplast | 1.17.1.8 | ATAre_2_3G54760 | -
2,3,4,5-tetrahydrodipicolinate:NADP+ 4-oxidoreductase (reversible) | NADPH + H+, proton + (2S,4S)-4-Hydroxy-2,3,4,5-tetrahydrodipicolinate + 0.406521 prot_G00562 => H2O, water + NADP+ + 2,3,4,5-Tetrahydrodipicolinate | chloroplast | 1.17.1.8 | ATAre_2_2G42860 | -
2,3,4,5-tetrahydrodipicolinate:NADP+ 4-oxidoreductase | H2O, water + NADP+ + 2,3,4,5-Tetrahydrodipicolinate + 0.406521 prot_G00562 => NADPH + H+, proton + (2S,4S)-4-Hydroxy-2,3,4,5-tetrahydrodipicolinate | chloroplast | 1.17.1.8 | ATAre_2_2G42860 | -
2,3,4,5-tetrahydrodipicolinate:NADP+ 4-oxidoreductase (reversible) | NADPH + H+, proton + (2S,4S)-4-Hydroxy-2,3,4,5-tetrahydrodipicolinate + 0.416931 prot_G00839 => H2O, water + NADP+ + 2,3,4,5-Tetrahydrodipicolinate | chloroplast | 1.17.1.8 | ATAre_2_3G54760 | -
2,3,4,5-tetrahydrodipicolinate:NADP+ 4-oxidoreductase | H2O, water + NADP+ + 2,3,4,5-Tetrahydrodipicolinate + 0.416931 prot_G00839 => NADPH + H+, proton + (2S,4S)-4-Hydroxy-2,3,4,5-tetrahydrodipicolinate | chloroplast | 1.17.1.8 | ATAre_2_3G54760 | -
LL-2,6-diaminoheptanedioate:2-oxoglutarate aminotransferase (reversible) | H2O, water + Glutamate + H+, proton + 2,3,4,5-Tetrahydrodipicolinate + 0.614254 prot_G01070 => alpha-Ketoglutarate, 2-Oxoglutarate + Diaminopimelate | chloroplast | 2.6.1.83 | ATAre_2_4G40540 | -
LL-2,6-diaminoheptanedioate:2-oxoglutarate aminotransferase | alpha-Ketoglutarate, 2-Oxoglutarate + Diaminopimelate + 0.614254 prot_G01070 => H2O, water + Glutamate + H+, proton + 2,3,4,5-Tetrahydrodipicolinate | chloroplast | 2.6.1.83 | ATAre_2_4G40540 | -
LL-2,6-Diaminoheptanedioate 2-epimerase | Diaminopimelate + 0.0703646 prot_G00732 => meso-Diaminopimelate | chloroplast | 5.1.1.7 | ATAre_2_3G48800 | -
LL-2,6-Diaminoheptanedioate 2-epimerase (reversible) | meso-Diaminopimelate + 0.0703646 prot_G00732 => Diaminopimelate | chloroplast | 5.1.1.7 | ATAre_2_3G48800 | -
L-Aspartate-4-semialdehyde:NADP+ oxidoreductase (phosphorylating) | NADP+ + Orthophosphate + Aspartate 4-semialdehyde + 0.448082 prot_standard => NADPH + H+, proton + Aspartyl-4-phosphate | chloroplast | 1.2.1.11 | - | -
ATP:L-aspartate 4-phosphotransferase | Adenosine 5-triphosphate + Aspartate + 42.631 prot_G00867 => Adenosine 5-diphosphate + Aspartyl-4-phosphate | chloroplast | 2.7.2.4 | ATAre_2_3G11100 | -
ATP:L-aspartate 4-phosphotransferase | Adenosine 5-triphosphate + Aspartate + 69.8065 prot_G01194 => Adenosine 5-diphosphate + Aspartyl-4-phosphate | chloroplast | 2.7.2.4 | ATAre_2_4G27040 | -
ATP:L-aspartate 4-phosphotransferase | Adenosine 5-triphosphate + Aspartate + 43.3825 prot_G01455 => Adenosine 5-diphosphate + Aspartyl-4-phosphate | chloroplast | 2.7.2.4 | ATAre_2_5G21070 | -

Subsystem: Lysine biosynthesis